One subsystem of AGORA2 Salmonella enterica subsp enterica serovar Newport str CVM 21559, a genome-scale metabolic model of Salmonella enterica subsp enterica serovar Newport str CVM 21559, version 2.01: 3 reactions and 5 genes.

reaction | equation | compartment | EC | gene rule | PMID
Se-Adenosylselenohomocysteine Hydrolase | H2O + Se-Adenosylselenohomocysteine => Adenosine + Selenohomocysteine | cytosol | 3.3.1.1 | WP_001007166.1 | -
Selenophosphate Synthase | ATP + H2O + Selenide => AMP + phosphate + Selenophosphate | cytosol | 2.7.9.3 | SEEN559_RS42035 or (WP_000205251.1 or WP_000434523.1) | -
selenocysteine synthase | Selenophosphate + L-Seryl-tRNA(Sec) => H+ + phosphate + L-Selenocysteinyl-tRNA(Sec) | cytosol | 2.9.1.1 | WP_000933984.1 | -

Genes: WP_001007166.1, WP_000933984.1, SEEN559_RS42035, WP_000205251.1, WP_000434523.1

Subsystem: Selenoamino acid metabolism